Alternate Carbon Metabolism in Streptococcus thermophilus
Subsystem of Streptococcus_thermophilus_LMG18311_basic (SystemsBioinformatics/pub-data), a genome-scale metabolic model of Streptococcus thermophilus. It holds 18 reactions.
The model file names no subsystems; reactions are grouped by the subsystem or pathway that their identifiers have in BiGG, VMH, KEGG or MetaCyc, so a group may be only a fragment of its pathway.

reaction | equation | compartment | EC | gene rule | PMID
TRE6PH: trehalose 6 phosphate hydrolase | H2O + alpha alpha Trehalose 6 phosphate -> D Glucose 6 phosphate + D Glucose | cytosol | 3.2.1.122, 3.2.1.93 | - | -
PGMT: phosphoglucomutase | D Glucose 1 phosphate <-> D Glucose 6 phosphate | cytosol | 5.4.2.2, 5.4.2.5, 5.4.2.8 | - | -
DHAPT: Dihydroxyacetone phosphotransferase | Phosphoenolpyruvate + Dihydroxyacetone -> Pyruvate + Dihydroxyacetone phosphate | cytosol | 2.7.1.121 | - | -
UDPG4E: UDPglucose 4 epimerase | UDPglucose <-> UDPgalactose | cytosol | 5.1.3.2 | - | -
PMANM: phosphomannomutase | D Mannose 1 phosphate <-> D Mannose 6 phosphate | cytosol | 5.4.2.8 | - | -
MAN6PI: mannose 6 phosphate isomerase | D Mannose 6 phosphate <-> D Fructose 6 phosphate | cytosol | 5.3.1.8 | - | -
LACZ: lactase | H2O + Lactose -> D Galactose + D Glucose | cytosol | 3.2.1.108, 3.2.1.23 | - | -
RBK: ribokinase | D Ribose + ATP -> alpha D Ribose 5 phosphate + H + ADP | cytosol | 2.7.1.15 | - | -
PPM: phosphopentomutase | alpha D Ribose 1 phosphate <-> alpha D Ribose 5 phosphate | cytosol | 5.4.2, 5.4.2.2, 5.4.2.7 | - | -
ALCD19: alcohol dehydrogenase glycerol | H + Nicotinamide adenine dinucleotide reduced + D Glyceraldehyde <-> Glycerol + NAD+ | cytosol | 1.1.1.21, 1.1.1.72 | - | -
PPM2: phosphopentomutase deoxyribose | 2 Deoxy D ribose 1 phosphate <-> 2 Deoxy D ribose 5 phosphate | cytosol | 5.4.2.7 | - | -
DRPA: deoxyribose phosphate aldolase | 2 Deoxy D ribose 5 phosphate -> Acetaldehyde + Glyceraldehyde 3 phosphate | cytosol | 4.1.2.4 | - | -
AMALT1: Amylomaltase maltotriose | Maltose + Maltotriose -> Maltotetraose + D Glucose | cytosol | 2.4.1.25 | - | -
AMALT2: Amylomaltase maltotetraose | Maltose + Maltotetraose -> Maltopentaose + D Glucose | cytosol | 2.4.1.25 | - | -
AMALT3: Amylomaltase maltopentaose | Maltopentaose + Maltose -> D Glucose + Maltohexaose | cytosol | 2.4.1.25 | - | -
AMALT4: Amylomaltase maltohexaose | Maltose + Maltohexaose -> D Glucose + Maltoheptaose | cytosol | 2.4.1.25 | - | -
AGDC: N acetylglucosamine 6 phosphate deacetylase | H2O + N Acetyl D glucosamine 6 phosphate -> Acetate + D Glucosamine 6 phosphate | cytosol | 3.5.1.25 | - | -
G6PDA: glucosamine 6 phosphate deaminase | H2O + D Glucosamine 6 phosphate -> D Fructose 6 phosphate + Ammonium | cytosol | 3.5.99.6 | - | -